iJB1325_ATCC1015 (ModelSEED/ModelSEEDDatabase), a genome-scale metabolic model of an organism or community that the file does not name: subsystems with one or two reactions
The model file names no subsystems; reactions are grouped by the subsystem or pathway that their identifiers have in BiGG, VMH, KEGG or MetaCyc, so a group may be only a fragment of its pathway.

Pentose phosphate pathway
1. Glucose dehydrogenase (r163c), EC 1.1.5.9
   FAD (extracellular) + beta-D-Glucose (extracellular) ⇌ FADH2 (extracellular) + D-Glucono-1,5-lactone (extracellular)  (extracellular)
   Genes: 1095195